# Metabolic pathways - Photorhabdus laumondii subsp. laumondii TTO1 (part 4 of 9)
KEGG pathway plu01100
Organism: Photorhabdus laumondii subsp. laumondii TTO1 (Prokaryotes > Bacteria > Enterobacteria > Photorhabdus)
Genes are placed on KEGG's reference pathway by orthology. The organism may not use every step.

[Und-P-alpha-L-Ara4N biosynthesis, UDP-Glc => UDP-L-Ara4FN => Und-P-alpha-L-Ara4N (module M00761, complete in this genome)]
Step 1: UDP-glucose <=> UDP-glucuronate. UDP-glucose + H2O + 2 NAD+ <=> UDP-glucuronate + 2 NADH + 2 H+ (R00286, EC 1.1.1.22). Catalysed by UDPglucose 6-dehydrogenase: unnamed protein product (plu2500).
Step 2: UDP-glucuronate <=> UDP-L-Ara4O. UDP-glucuronate + NAD+ <=> UDP-L-Ara4O + CO2 + NADH + H+ (R07658, EC 1.1.1.305). Catalysed by UDP-4-amino-4-deoxy-L-arabinose formyltransferase / UDP-glucuronic acid dehydrogenase (UDP-4-keto-hexauronic acid decarboxylating): pbgP3 (plu2658).
Step 3: UDP-L-Ara4O <=> UDP-L-Ara4N. UDP-L-Ara4O + L-Glutamate <=> UDP-L-Ara4N + 2-Oxoglutarate (R07659, EC 2.6.1.87). Catalysed by UDP-4-amino-4-deoxy-L-arabinose-oxoglutarate aminotransferase: pbgP1 (plu2660).
Step 4: UDP-L-Ara4N <=> UDP-L-Ara4FN. 10-Formyltetrahydrofolate + UDP-L-Ara4N <=> Tetrahydrofolate + UDP-L-Ara4FN (R07660, EC 2.1.2.13). Catalysed by UDP-4-amino-4-deoxy-L-arabinose formyltransferase / UDP-glucuronic acid dehydrogenase (UDP-4-keto-hexauronic acid decarboxylating): pbgP3.
Step 5: UDP-L-Ara4FN <=> Undecaprenyl phosphate alpha-L-Ara4FN. UDP-L-Ara4FN + di-trans,poly-cis-Undecaprenyl phosphate <=> Undecaprenyl phosphate alpha-L-Ara4FN + UDP (R07661, EC 2.4.2.53). Catalysed by undecaprenyl-phosphate 4-deoxy-4-formamido-L-arabinose transferase: pbgP2 (plu2659).
Step 6: Undecaprenyl phosphate alpha-L-Ara4FN <=> Undecaprenyl phosphate alpha-L-Ara4N. Undecaprenyl phosphate alpha-L-Ara4FN + H2O <=> Undecaprenyl phosphate alpha-L-Ara4N + Formate (R07662, EC 3.5.1.-). Catalysed by undecaprenyl phosphate-alpha-L-ara4FN deformylase: pbgP4 (plu2657).

[Pyrimidine deoxyribonucleotide biosynthesis, UDP => dTTP (module M00938, complete in this genome)]
Step 1: UDP <=> dUDP. Reaction R02018 (nrdE, nrdA, nrdF, nrdB), as in step 7 of module M00053.
Step 2: dUDP <=> dUTP. Reaction R02331 (ndk, unnamed protein product), as in step 8 of module M00053.
Step 3: dUTP <=> dUMP. dUTP + H2O <=> dUMP + Diphosphate (R02100, EC 3.6.1.23). Catalysed by dUTP diphosphatase: dut (plu4867).
Step 4: dUMP <=> dTMP. dUMP + 5,10-Methylenetetrahydrofolate <=> Dihydrofolate + dTMP (R02101, EC 2.1.1.45). Catalysed by thymidylate synthase: thyA (plu0623).
Step 5: dTMP <=> dTDP. ATP + dTMP <=> ADP + dTDP (R02094, EC 2.7.4.9). Catalysed by dTMP kinase: unnamed protein product (plu0936), tmk (plu2828).
Step 6: dTDP <=> dTTP. ATP + dTDP <=> ADP + dTTP (R02093, EC 2.7.4.6). Catalysed by nucleoside-diphosphate kinase: ndk, unnamed protein product.

[Ornithine-ammonia cycle (module M00978, complete in this genome)]
Step 1: Ammonia <=> L-Glutamine. ATP + L-Glutamate + Ammonia <=> ADP + Orthophosphate + L-Glutamine (R00253, EC 6.3.1.2). Catalysed by glutamine synthetase: glnA (plu0237).
Step 2: L-Glutamine <=> Carbamoyl phosphate. Reaction R00575 (carB, carA), as in step 1 of module M00051.
Step 3: Carbamoyl phosphate <=> L-Citrulline. Carbamoyl phosphate + L-Ornithine <=> Orthophosphate + L-Citrulline (R01398, EC 2.1.3.3). Catalysed by ornithine carbamoyltransferase: argI (plu4490).
Step 4: L-Citrulline <=> N-(L-Arginino)succinate. ATP + L-Citrulline + L-Aspartate <=> AMP + Diphosphate + N-(L-Arginino)succinate (R01954, EC 6.3.4.5). Catalysed by argininosuccinate synthase: unnamed protein product (plu4567), argG (plu4742).
Step 5: N-(L-Arginino)succinate <=> L-Arginine. N-(L-Arginino)succinate <=> Fumarate + L-Arginine (R01086, EC 4.3.2.1). Catalysed by argininosuccinate lyase: argH (plu4741).
Step 6: L-Arginine <=> CO2 + Ammonia. L-Arginine + 2 H2O <=> L-Ornithine + CO2 + 2 Ammonia (R13308, EC 3.5.3.27). Catalysed by arginine dihydrolase: unnamed protein product (plu4566).

[Ornithine biosynthesis, glutamate => ornithine (module M00028, complete in this genome)]
Step 1: L-Glutamate <=> N-Acetyl-L-glutamate. Acetyl-CoA + L-Glutamate <=> CoA + N-Acetyl-L-glutamate (R00259, EC 2.3.1.1). Catalysed by amino-acid N-acetyltransferase: argA (plu0644).
Step 2: N-Acetyl-L-glutamate <=> N-Acetyl-L-glutamate 5-phosphate. ATP + N-Acetyl-L-glutamate <=> ADP + N-Acetyl-L-glutamate 5-phosphate (R02649, EC 2.7.2.8). Catalysed by acetylglutamate kinase: argB (plu4743).
Step 3: N-Acetyl-L-glutamate 5-phosphate <=> N-Acetyl-L-glutamate 5-semialdehyde. N-Acetyl-L-glutamate 5-semialdehyde + Orthophosphate + NADP+ <=> N-Acetyl-L-glutamate 5-phosphate + NADPH + H+ (R03443, EC 1.2.1.38). Catalysed by N-acetyl-gamma-glutamyl-phosphate reductase: argC (plu4744).
Step 4: N-Acetyl-L-glutamate 5-semialdehyde <=> N-Acetylornithine. N-Acetylornithine + 2-Oxoglutarate <=> N-Acetyl-L-glutamate 5-semialdehyde + L-Glutamate (R02283, EC 2.6.1.11). Catalysed by acetylornithine/N-succinyldiaminopimelate aminotransferase: argD.
Step 5: N-Acetylornithine <=> L-Ornithine. N-Acetylornithine + H2O <=> Acetate + L-Ornithine (R00669, EC 3.5.1.16). Catalysed by acetylornithine deacetylase: argE (plu4745).

[Guanine ribonucleotide biosynthesis, IMP => GDP,GTP (module M00050, complete in this genome)]
Step 1: IMP <=> Xanthosine 5'-phosphate. IMP + NAD+ + H2O <=> Xanthosine 5'-phosphate + NADH + H+ (R01130, EC 1.1.1.205). Catalysed by IMP dehydrogenase: guaB (plu2713).
Step 2: Xanthosine 5'-phosphate <=> GMP. ATP + Xanthosine 5'-phosphate + Ammonia <=> AMP + Diphosphate + GMP (R01230, EC 6.3.5.2). Catalysed by GMP synthase (glutamine-hydrolysing): guaA (plu2712). Alternatively: ATP + Xanthosine 5'-phosphate + L-Glutamine + H2O <=> AMP + Diphosphate + GMP + L-Glutamate (R01231, EC 6.3.5.2). Catalysed by GMP synthase (glutamine-hydrolysing): guaA.
Step 3: GMP <=> GDP. ATP + GMP <=> ADP + GDP (R00332, EC 2.7.4.8). Catalysed by guanylate kinase: gmk (plu0274).
Step 4: GDP <=> GTP. ATP + GDP <=> ADP + GTP (R00330, EC 2.7.4.6). Catalysed by nucleoside-diphosphate kinase: ndk, unnamed protein product.

[Pyrimidine ribonucleotide biosynthesis, UMP => UDP/UTP,CDP/CTP (module M00052, complete in this genome)]
Step 1: UMP <=> UDP. ATP + UMP <=> ADP + UDP (R00158, EC 2.7.4.22). Catalysed by uridylate kinase: pyrH (plu0674).
Step 2: UDP <=> UTP. ATP + UDP <=> ADP + UTP (R00156, EC 2.7.4.6). Catalysed by nucleoside-diphosphate kinase: ndk, unnamed protein product.
Step 3: UTP <=> CTP. ATP + UTP + Ammonia <=> ADP + Orthophosphate + CTP (R00571, EC 6.3.4.2). Catalysed by CTP synthase: pyrG (plu0912). Alternatively: ATP + UTP + L-Glutamine + H2O <=> ADP + Orthophosphate + CTP + L-Glutamate (R00573, EC 6.3.4.2). Catalysed by CTP synthase: pyrG.
Step 4: CTP <=> CDP. ATP + CDP <=> ADP + CTP (R00570, EC 2.7.4.6). Catalysed by nucleoside-diphosphate kinase: ndk, unnamed protein product.

[Glucuronate degradation, glucuronate => pyruvate + glyceraldehyde-3P (module M00061, complete in this genome)]
Step 1: D-Glucuronate <=> D-Fructuronate (R01482, EC 5.3.1.12). Catalysed by glucuronate isomerase: uxaC (plu0176).
Step 2: D-Fructuronate <=> D-Mannonate. D-Mannonate + NAD+ <=> D-Fructuronate + NADH + H+ (R02454, EC 1.1.1.57). Catalysed by fructuronate reductase: uxuB (plu0175).
Step 3: D-Mannonate <=> 2-Dehydro-3-deoxy-D-gluconate. D-Mannonate <=> 2-Dehydro-3-deoxy-D-gluconate + H2O (R05606, EC 4.2.1.8). Catalysed by mannonate dehydratase: uxuA (plu0170).
Step 4: 2-Dehydro-3-deoxy-D-gluconate <=> 2-Dehydro-3-deoxy-6-phospho-D-gluconate. ATP + 2-Dehydro-3-deoxy-D-gluconate <=> ADP + 2-Dehydro-3-deoxy-6-phospho-D-gluconate (R01541, EC 2.7.1.45). Catalysed by 2-dehydro-3-deoxygluconokinase: kdgK (plu0177).
Step 5: 2-Dehydro-3-deoxy-6-phospho-D-gluconate <=> Pyruvate + D-Glyceraldehyde 3-phosphate. 2-Dehydro-3-deoxy-6-phospho-D-gluconate <=> D-Glyceraldehyde 3-phosphate + Pyruvate (R05605, EC 4.1.2.14). Catalysed by 2-dehydro-3-deoxyphosphogluconate aldolase / (4S)-4-hydroxy-2-oxoglutarate aldolase: eda (plu0178).

[ADP-LDmanHep biosynthesis, sedoheptulose-7P => ADP-LDmanHep (module M00064, complete in this genome)]
Step 1: Sedoheptulose 7-phosphate <=> D-glycero-beta-D-manno-Heptose 7-phosphate (R05645, EC 5.3.1.28). Catalysed by D-sedoheptulose 7-phosphate isomerase: lcpA (plu1193), wblX (plu4823).
Step 2: D-glycero-beta-D-manno-Heptose 7-phosphate <=> D-glycero-beta-D-manno-Heptose 1,7-bisphosphate. ATP + D-glycero-beta-D-manno-Heptose 7-phosphate <=> ADP + D-glycero-beta-D-manno-Heptose 1,7-bisphosphate (R05646, EC 2.7.1.167). Catalysed by D-beta-D-heptose 7-phosphate kinase / D-beta-D-heptose 1-phosphate adenosyltransferase: rfaE (plu3968).
Step 3: D-glycero-beta-D-manno-Heptose 1,7-bisphosphate <=> D-glycero-beta-D-manno-Heptose 1-phosphate. D-glycero-beta-D-manno-Heptose 1,7-bisphosphate + H2O <=> D-glycero-beta-D-manno-Heptose 1-phosphate + Orthophosphate (R05647, EC 3.1.3.82). Catalysed by D-glycero-D-manno-heptose 1,7-bisphosphate phosphatase: unnamed protein product (plu0698), wblZ (plu4825).
Step 4: D-glycero-beta-D-manno-Heptose 1-phosphate <=> ADP-D-glycero-beta-D-manno-heptose. ATP + D-glycero-beta-D-manno-Heptose 1-phosphate <=> Diphosphate + ADP-D-glycero-beta-D-manno-heptose (R05644, EC 2.7.7.70). Catalysed by D-beta-D-heptose 7-phosphate kinase / D-beta-D-heptose 1-phosphate adenosyltransferase: rfaE.
Step 5: ADP-D-glycero-beta-D-manno-heptose <=> ADP-L-glycero-beta-D-manno-heptose (R05176, EC 5.1.3.20). Catalysed by ADP-L-glycero-D-manno-heptose 6-epimerase: rfaD (plu4847).

[NAD biosynthesis, aspartate => quinolinate => NAD (module M00115, complete in this genome)]
Step 1: L-Aspartate <=> Iminoaspartate. L-Aspartate + Oxygen <=> Iminoaspartate + Hydrogen peroxide (R00481, EC 1.4.3.16). Catalysed by L-aspartate oxidase: nadB (plu3347).
Step 2: Iminoaspartate <=> Quinolinate. Quinolinate + 2 H2O + Orthophosphate <=> Iminoaspartate + Glycerone phosphate (R04292, EC 2.5.1.72). Catalysed by quinolinate synthase: nadA (plu1468).
Step 3: Quinolinate <=> Nicotinate D-ribonucleotide. Nicotinate D-ribonucleotide + Diphosphate + CO2 <=> Quinolinate + 5-Phospho-alpha-D-ribose 1-diphosphate (R03348, EC 2.4.2.19). Catalysed by nicotinate-nucleotide pyrophosphorylase (carboxylating): nadC (plu3637).
Step 4: Nicotinate D-ribonucleotide <=> Deamino-NAD+. ATP + Nicotinate D-ribonucleotide <=> Diphosphate + Deamino-NAD+ (R03005, EC 2.7.7.1, 2.7.7.18). Catalysed by nicotinate-nucleotide adenylyltransferase: nadD (plu1300); HTH-type transcriptional regulator, transcriptional repressor of NAD biosynthesis genes: nadR (plu0553).
Step 5: Deamino-NAD+ <=> NAD+. ATP + Deamino-NAD+ + L-Glutamine + H2O <=> AMP + Diphosphate + NAD+ + L-Glutamate (R00257, EC 6.3.5.1). Catalysed by NAD+ synthase (glutamine-hydrolysing): nadE (plu3310).

[Pantothenate biosynthesis, valine/L-aspartate => pantothenate (module M00119, complete in this genome)]
Step 1: L-Valine <=> 3-Methyl-2-oxobutanoic acid. Reaction R01214 (unnamed protein product, ilvE), as in step 5 of module M00019.
Step 2: 3-Methyl-2-oxobutanoic acid <=> 2-Dehydropantoate. 5,10-Methylenetetrahydrofolate + 3-Methyl-2-oxobutanoic acid + H2O <=> Tetrahydrofolate + 2-Dehydropantoate (R01226, EC 2.1.2.11). Catalysed by 3-methyl-2-oxobutanoate hydroxymethyltransferase: panB (plu0872).
Step 3: 2-Dehydropantoate <=> (R)-Pantoate. (R)-Pantoate + NADP+ <=> 2-Dehydropantoate + NADPH + H+ (R02472, EC 1.1.1.169). Catalysed by 2-dehydropantoate 2-reductase: apbA (plu3882).
Step 4: New starting compound: L-Aspartate <=> beta-Alanine. L-Aspartate <=> beta-Alanine + CO2 (R00489, EC 4.1.1.11). Catalysed by aspartate 1-decarboxylase: panD (plu0870).
Step 5: (R)-Pantoate + beta-Alanine <=> Pantothenate. ATP + (R)-Pantoate + beta-Alanine <=> AMP + Diphosphate + Pantothenate (R02473, EC 6.3.2.1). Catalysed by pantoate--beta-alanine ligase: panC (plu0871).

[Coenzyme A biosynthesis, pantothenate => CoA (module M00120, complete in this genome)]
Step 1: Pantothenate <=> D-4'-Phosphopantothenate. ATP + Pantothenate <=> ADP + D-4'-Phosphopantothenate (R03018, EC 2.7.1.33). Catalysed by type I pantothenate kinase: coaA (plu4731).
Step 2: D-4'-Phosphopantothenate <=> (R)-4'-Phosphopantothenoyl-L-cysteine. CTP + D-4'-Phosphopantothenate + L-Cysteine <=> CMP + Diphosphate + (R)-4'-Phosphopantothenoyl-L-cysteine (R04231, EC 6.3.2.5). Catalysed by phosphopantothenoylcysteine decarboxylase / phosphopantothenate---cysteine ligase: dfp (plu4866).
Step 3: (R)-4'-Phosphopantothenoyl-L-cysteine <=> Pantetheine 4'-phosphate. (R)-4'-Phosphopantothenoyl-L-cysteine <=> Pantetheine 4'-phosphate + CO2 (R03269, EC 4.1.1.36). Catalysed by phosphopantothenoylcysteine decarboxylase / phosphopantothenate---cysteine ligase: dfp.
Step 4: Pantetheine 4'-phosphate <=> Dephospho-CoA. ATP + Pantetheine 4'-phosphate <=> Diphosphate + Dephospho-CoA (R03035, EC 2.7.7.3). Catalysed by pantetheine-phosphate adenylyltransferase: coaD (plu4856).
Step 5: Dephospho-CoA <=> CoA. ATP + Dephospho-CoA <=> ADP + CoA (R00130, EC 2.7.1.24). Catalysed by dephospho-CoA kinase: coaE (plu3641).

[Biotin biosynthesis, pimeloyl-ACP/CoA => biotin (module M00123, complete in this genome)]
Step 1: Pimeloyl-[acyl-carrier protein] <=> 8-Amino-7-oxononanoate. Pimeloyl-[acyl-carrier protein] + L-Alanine <=> 8-Amino-7-oxononanoate + Acyl-carrier protein + CO2 (R10124, EC 2.3.1.47). Catalysed by 8-amino-7-oxononanoate synthase: bioF (plu1486), unnamed protein product (plu3565).
Step 2: New starting compound: Pimeloyl-CoA <=> 8-Amino-7-oxononanoate. Pimeloyl-CoA + L-Alanine <=> 8-Amino-7-oxononanoate + CoA + CO2 (R03210, EC 2.3.1.47). Catalysed by 8-amino-7-oxononanoate synthase: bioF, unnamed protein product.
Step 3: 8-Amino-7-oxononanoate <=> 7,8-Diaminononanoate. S-Adenosyl-L-methionine + 8-Amino-7-oxononanoate <=> S-Adenosyl-4-methylthio-2-oxobutanoate + 7,8-Diaminononanoate (R03231, EC 2.6.1.62). Catalysed by adenosylmethionine---8-amino-7-oxononanoate aminotransferase: bioA (plu1484).
Step 4: 7,8-Diaminononanoate <=> Dethiobiotin. ATP + 7,8-Diaminononanoate + CO2 <=> ADP + Orthophosphate + Dethiobiotin (R03182, EC 6.3.3.3). Catalysed by dethiobiotin synthetase: bioD (plu1488), unnamed protein product (plu2227).
Step 5: Dethiobiotin <=> Biotin. Dethiobiotin + Sulfur donor + 2 S-Adenosyl-L-methionine + 2 e- + 2 H+ <=> Biotin + 2 L-Methionine + 2 5'-Deoxyadenosine (R01078, EC 2.8.1.6). Catalysed by biotin synthase: bioB (plu1485).

[Homoprotocatechuate degradation, homoprotocatechuate => 2-oxohept-3-enedioate (module M00533, complete in this genome)]
Step 1: 3,4-Dihydroxyphenylacetate <=> 2-Hydroxy-5-carboxymethylmuconate semialdehyde. 3,4-Dihydroxyphenylacetate + Oxygen <=> 2-Hydroxy-5-carboxymethylmuconate semialdehyde (R03303, EC 1.13.11.15). Catalysed by 3,4-dihydroxyphenylacetate 2,3-dioxygenase: hpcB (plu0987).
Step 2: 2-Hydroxy-5-carboxymethylmuconate semialdehyde <=> 5-Carboxymethyl-2-hydroxymuconate. 2-Hydroxy-5-carboxymethylmuconate semialdehyde + NAD+ + H2O <=> 5-Carboxymethyl-2-hydroxymuconate + NADH + H+ (R04418, EC 1.2.1.60). Catalysed by 5-carboxymethyl-2-hydroxymuconic-semialdehyde dehydrogenase: hpcC (plu0988).
Step 3: 5-Carboxymethyl-2-hydroxymuconate <=> 5-Carboxy-2-oxohept-3-enedioate (R04379, EC 5.3.3.10). Catalysed by 5-carboxymethyl-2-hydroxymuconate isomerase: hpcD (plu0986).
Step 4: 5-Carboxy-2-oxohept-3-enedioate <=> 2-Hydroxyhepta-2,4-dienedioate. 5-Carboxy-2-oxohept-3-enedioate <=> 2-Hydroxyhepta-2,4-dienedioate + CO2 (R04380, EC 4.1.1.68). Catalysed by 5-oxopent-3-ene-1,2,5-tricarboxylate decarboxylase / 2-hydroxyhepta-2,4-diene-1,7-dioate isomerase: hpaG2 (plu0989), hpaG1 (plu0990).
Step 5: 2-Hydroxyhepta-2,4-dienedioate <=> 2-Oxohept-3-enedioate. 2-Oxohept-3-enedioate <=> 2-Hydroxyhepta-2,4-dienedioate (R04134, EC 5.3.3.-). Catalysed by 5-oxopent-3-ene-1,2,5-tricarboxylate decarboxylase / 2-hydroxyhepta-2,4-diene-1,7-dioate isomerase: hpaG2, hpaG1.

[Arginine succinyltransferase pathway, arginine => glutamate (module M00879, complete in this genome)]
Step 1: L-Arginine <=> N2-Succinyl-L-arginine. Succinyl-CoA + L-Arginine <=> CoA + N2-Succinyl-L-arginine (R00832, EC 2.3.1.109). Catalysed by arginine N-succinyltransferase: astA (plu3109).
Step 2: N2-Succinyl-L-arginine <=> N2-Succinyl-L-ornithine. N2-Succinyl-L-arginine + 2 H2O <=> N2-Succinyl-L-ornithine + CO2 + 2 Ammonia (R04189, EC 3.5.3.23). Catalysed by succinylarginine dihydrolase: astB (plu3107).
Step 3: N2-Succinyl-L-ornithine <=> N-Succinyl-L-glutamate 5-semialdehyde. N2-Succinyl-L-ornithine + 2-Oxoglutarate <=> N-Succinyl-L-glutamate 5-semialdehyde + L-Glutamate (R04217, EC 2.6.1.81). Catalysed by succinylornithine aminotransferase: argM (plu3110).
Step 4: N-Succinyl-L-glutamate 5-semialdehyde <=> N-Succinyl-L-glutamate. N-Succinyl-L-glutamate 5-semialdehyde + NAD+ + H2O <=> N-Succinyl-L-glutamate + NADH + H+ (R05049, EC 1.2.1.71). Catalysed by succinylglutamic semialdehyde dehydrogenase: astD (plu3108).
Step 5: N-Succinyl-L-glutamate <=> L-Glutamate. N-Succinyl-L-glutamate + H2O <=> L-Glutamate + Succinate (R00411, EC 3.5.1.96). Catalysed by succinylglutamate desuccinylase: astE (plu3106).

[Molybdenum cofactor biosynthesis, GTP => molybdenum cofactor (module M00880, complete in this genome)]
Step 1: GTP <=> (8S)-3',8-Cyclo-7,8-dihydroguanosine 5'-triphosphate. GTP + S-Adenosyl-L-methionine + Reduced acceptor <=> (8S)-3',8-Cyclo-7,8-dihydroguanosine 5'-triphosphate + 5'-Deoxyadenosine + L-Methionine + Acceptor (R09394, EC 4.1.99.22). Catalysed by GTP 3',8-cyclase: moaA (plu1499).
Step 2: (8S)-3',8-Cyclo-7,8-dihydroguanosine 5'-triphosphate <=> Precursor Z. (8S)-3',8-Cyclo-7,8-dihydroguanosine 5'-triphosphate + H2O <=> Precursor Z + Diphosphate (R11372, EC 4.6.1.17). Catalysed by cyclic pyranopterin monophosphate synthase: moaC (plu1500).
Step 3: Precursor Z <=> Molybdopterin. Precursor Z + 2 Thiocarboxy-[sulfur-carrier protein] <=> Molybdopterin + 2 Sulfur-carrier protein (R09395, EC 2.8.1.12). Catalysed by molybdopterin synthase catalytic subunit: moaE (plu1502).
Step 4: Molybdopterin <=> Adenylated molybdopterin. ATP + Molybdopterin <=> Diphosphate + Adenylated molybdopterin (R09726, EC 2.7.7.75). Catalysed by molybdopterin adenylyltransferase: mog (plu0569).
Step 5: Adenylated molybdopterin <=> Molybdoenzyme molybdenum cofactor. Adenylated molybdopterin + Molybdate <=> Molybdoenzyme molybdenum cofactor + AMP + H2O (R09735, EC 2.10.1.1). Catalysed by molybdopterin molybdotransferase: moeA (plu1540).

[UDP-ManNAc3NAcA biosynthesis, UDP-GlcNAc => UDP-ManNAc3NAcA (module M01035, complete in this genome)]
Step 1: UDP-N-acetyl-alpha-D-glucosamine <=> UDP-N-acetyl-2-amino-2-deoxy-D-glucuronate. UDP-N-acetyl-alpha-D-glucosamine + 2 NAD+ + H2O <=> UDP-N-acetyl-2-amino-2-deoxy-D-glucuronate + 2 NADH + 2 H+ (R00421, EC 1.1.1.136). Catalysed by UDP-N-acetyl-D-glucosamine dehydrogenase: wblA (plu4796).
Step 2: UDP-N-acetyl-2-amino-2-deoxy-D-glucuronate <=> UDP-2-acetamido-2-deoxy-alpha-D-ribo-hex-3-uluronate. UDP-N-acetyl-2-amino-2-deoxy-D-glucuronate + NAD+ <=> UDP-2-acetamido-2-deoxy-alpha-D-ribo-hex-3-uluronate + NADH + H+ (R10140, EC 1.1.1.335). Catalysed by UDP-N-acetyl-2-amino-2-deoxyglucuronate dehydrogenase: wblB (plu4797).
Step 3: UDP-2-acetamido-2-deoxy-alpha-D-ribo-hex-3-uluronate <=> UDP-2-acetamido-3-amino-2,3-dideoxy-alpha-D-glucuronate. UDP-2-acetamido-2-deoxy-alpha-D-ribo-hex-3-uluronate + L-Glutamate <=> UDP-2-acetamido-3-amino-2,3-dideoxy-alpha-D-glucuronate + 2-Oxoglutarate (R10141, EC 2.6.1.98). Catalysed by UDP-2-acetamido-2-deoxy-ribo-hexuluronate aminotransferase: wblD (plu4799).
Step 4: UDP-2-acetamido-3-amino-2,3-dideoxy-alpha-D-glucuronate <=> UDP-2,3-diacetamido-2,3-dideoxy-alpha-D-glucuronate. Acetyl-CoA + UDP-2-acetamido-3-amino-2,3-dideoxy-alpha-D-glucuronate <=> CoA + UDP-2,3-diacetamido-2,3-dideoxy-alpha-D-glucuronate (R10100, EC 2.3.1.201). Catalysed by UDP-2-acetamido-3-amino-2,3-dideoxy-glucuronate N-acetyltransferase: wblC (plu4798).
Step 5: UDP-2,3-diacetamido-2,3-dideoxy-alpha-D-glucuronate <=> UDP-2,3-diacetamido-2,3-dideoxy-alpha-D-mannuronate (R09600, EC 5.1.3.23). Catalysed by UDP-GlcNAc3NAcA epimerase: wblH (plu4804).

[Adenine ribonucleotide biosynthesis, IMP => ADP,ATP (module M00049, complete in this genome)]
Step 1: IMP <=> N6-(1,2-Dicarboxyethyl)-AMP. GTP + IMP + L-Aspartate <=> GDP + Orthophosphate + N6-(1,2-Dicarboxyethyl)-AMP (R01135, EC 6.3.4.4). Catalysed by adenylosuccinate synthase: unnamed protein product (plu0794), purA (plu4577).
Step 2: N6-(1,2-Dicarboxyethyl)-AMP <=> AMP. N6-(1,2-Dicarboxyethyl)-AMP <=> Fumarate + AMP (R01083, EC 4.3.2.2). Catalysed by adenylosuccinate lyase: purB.
Step 3: AMP <=> ADP. ATP + AMP <=> 2 ADP (R00127, EC 2.7.4.3). Catalysed by adenylate kinase: adk (plu3836).
Step 4: ADP <=> ATP. ATP + NDP <=> ADP + Nucleoside triphosphate (R00331, EC 2.7.4.6). Catalysed by nucleoside-diphosphate kinase: ndk, unnamed protein product.

[Polyamine biosynthesis, arginine => agmatine => putrescine => spermidine (module M00133, complete in this genome)]
Step 1: L-Arginine <=> Agmatine. L-Arginine <=> Agmatine + CO2 (R00566, EC 4.1.1.19). Catalysed by arginine decarboxylase: adiA (plu3319); arginine decarboxylase: speA (plu3681).
Step 2: Agmatine <=> Putrescine. Agmatine + H2O <=> Putrescine + Urea (R01157, EC 3.5.3.11). Catalysed by agmatinase: speB (plu3680), unnamed protein product (plu4143).
Step 3: New starting compound: S-Adenosyl-L-methionine <=> S-Adenosylmethioninamine. S-Adenosyl-L-methionine + H+ <=> S-Adenosylmethioninamine + CO2 (R00178, EC 4.1.1.50). Catalysed by S-adenosylmethionine decarboxylase: speD (plu0842).
Step 4: S-Adenosylmethioninamine + Putrescine <=> Spermidine. S-Adenosylmethioninamine + Putrescine <=> 5'-Methylthioadenosine + Spermidine (R01920, EC 2.5.1.16). Catalysed by spermidine synthase: speE (plu0843).

[CMP-KDO biosynthesis, ribulose-5P => CMP-KDO (module M00063, complete in this genome)]
Step 1: D-Ribulose 5-phosphate <=> D-Arabinose 5-phosphate. D-Arabinose 5-phosphate <=> D-Ribulose 5-phosphate (R01530, EC 5.3.1.13). Catalysed by arabinose-5-phosphate isomerase: unnamed protein product (plu4036).
Step 2: D-Arabinose 5-phosphate <=> 3-Deoxy-D-manno-octulosonate 8-phosphate. 3-Deoxy-D-manno-octulosonate 8-phosphate + Orthophosphate <=> Phosphoenolpyruvate + D-Arabinose 5-phosphate + H2O (R03254, EC 2.5.1.55). Catalysed by 2-dehydro-3-deoxyphosphooctonate aldolase (KDO 8-P synthase): kdsA (plu2073).
Step 3: 3-Deoxy-D-manno-octulosonate 8-phosphate <=> 3-Deoxy-D-manno-octulosonate. 3-Deoxy-D-manno-octulosonate 8-phosphate + H2O <=> 3-Deoxy-D-manno-octulosonate + Orthophosphate (R03350, EC 3.1.3.45). Catalysed by 3-deoxy-D-manno-octulosonate 8-phosphate phosphatase (KDO 8-P phosphatase): unnamed protein product (plu4037).
Step 4: 3-Deoxy-D-manno-octulosonate <=> CMP-3-deoxy-D-manno-octulosonate. CTP + 3-Deoxy-D-manno-octulosonate <=> Diphosphate + CMP-3-deoxy-D-manno-octulosonate (R03351, EC 2.7.7.38). Catalysed by 3-deoxy-manno-octulosonate cytidylyltransferase (CMP-KDO synthetase): kdsB (plu1634).

[Histidine degradation, histidine => N-formiminoglutamate => glutamate (module M00045, complete in this genome)]
Step 1: L-Histidine <=> Urocanate. L-Histidine <=> Urocanate + Ammonia (R01168, EC 4.3.1.3). Catalysed by histidine ammonia-lyase: hutH (plu3192).
Step 2: Urocanate <=> 4-Imidazolone-5-propanoate. 4-Imidazolone-5-propanoate <=> Urocanate + H2O (R02914, EC 4.2.1.49). Catalysed by urocanate hydratase: hutU (plu3193).
Step 3: 4-Imidazolone-5-propanoate <=> N-Formimino-L-glutamate. 4-Imidazolone-5-propanoate + H2O <=> N-Formimino-L-glutamate (R02288, EC 3.5.2.7). Catalysed by imidazolonepropionase: hutI (plu3197).
Step 4: N-Formimino-L-glutamate <=> N-Formyl-L-glutamate. Reaction R02286. No gene is listed for this step.
Step 5: N-Formyl-L-glutamate <=> L-Glutamate. Reaction R00525. No gene is listed for this step.
* Alternative to steps 4-5: N-Formimino-L-glutamate <=> L-Glutamate. N-Formimino-L-glutamate + H2O <=> L-Glutamate + Formamide (R02285, EC 3.5.3.8). Catalysed by formiminoglutamase: hutG (plu3196).

[Assimilatory sulfate reduction, sulfate => H2S (module M00176, complete in this genome)]
Step 1: Sulfate <=> Adenylyl sulfate. ATP + Sulfate <=> Diphosphate + Adenylyl sulfate (R00529, EC 2.7.7.4). Catalysed by sulfate adenylyltransferase subunit 1: cysN (plu0710); sulfate adenylyltransferase subunit 2: cysD (plu0709).
Step 2: Adenylyl sulfate <=> 3'-Phosphoadenylyl sulfate. ATP + Adenylyl sulfate <=> ADP + 3'-Phosphoadenylyl sulfate (R00509, EC 2.7.1.25). Catalysed by adenylylsulfate kinase: cysC (plu0711).
Step 3: 3'-Phosphoadenylyl sulfate <=> Sulfite. Thioredoxin + 3'-Phosphoadenylyl sulfate <=> Thioredoxin disulfide + Sulfite + Adenosine 3',5'-bisphosphate (R02021, EC 1.8.4.8). Catalysed by phosphoadenosine phosphosulfate reductase: cysH (plu0705).
Step 4: Sulfite <=> Hydrogen sulfide. Hydrogen sulfide + 3 NADP+ + 3 H2O <=> Sulfite + 3 NADPH + 3 H+ (R00858, EC 1.8.1.2). Catalysed by sulfite reductase (NADPH) flavoprotein alpha-component: cysJ (plu0703); sulfite reductase (NADPH) hemoprotein beta-component: cysI (plu0704).

[Glycine cleavage system (module M00621, complete in this genome)]
Step 1: Glycine + Lipoylprotein <=> [Protein]-S8-aminomethyldihydrolipoyllysine + CO2 (R03425, EC 1.4.4.2). Catalysed by glycine cleavage system P protein (glycine dehydrogenase): gcvP (plu3596).
Step 2: [Protein]-S8-aminomethyldihydrolipoyllysine + Tetrahydrofolate <=> Dihydrolipoylprotein + 5,10-Methylenetetrahydrofolate + Ammonia (R04125, EC 2.1.2.10). Catalysed by glycine cleavage system T protein (aminomethyltransferase): gcvT (plu3598).
Step 3: Dihydrolipoylprotein <=> Lipoylprotein. Dihydrolipoylprotein + NAD+ <=> Lipoylprotein + NADH + H+ (R03815, EC 1.8.1.4). Catalysed by dihydrolipoyl dehydrogenase: lpdA.
Step 4: From the substrate of step 2: Glycine + Tetrahydrofolate <=> Ammonia + 5,10-Methylenetetrahydrofolate. Glycine + Tetrahydrofolate + NAD+ <=> 5,10-Methylenetetrahydrofolate + Ammonia + CO2 + NADH + H+ (R01221, EC 1.4.1.27). Catalysed by glycine cleavage system P protein (glycine dehydrogenase): gcvP; dihydrolipoyl dehydrogenase: lpdA; glycine cleavage system T protein (aminomethyltransferase): gcvT; glycine cleavage system H protein: gcvH (plu3597).

[Galactose degradation, Leloir pathway, galactose => alpha-D-glucose-1P (module M00632, complete in this genome)]
Step 1: D-Galactose <=> alpha-D-Galactose (R10619, EC 5.1.3.3). Catalysed by aldose 1-epimerase: galM (plu0577).
Step 2: alpha-D-Galactose <=> alpha-D-Galactose 1-phosphate. ATP + alpha-D-Galactose <=> ADP + alpha-D-Galactose 1-phosphate (R01092, EC 2.7.1.6). Catalysed by galactokinase: galK (plu0576).
Step 3: alpha-D-Galactose 1-phosphate + UDP-glucose <=> UDP-alpha-D-galactose + D-Glucose 1-phosphate. UDP-glucose + alpha-D-Galactose 1-phosphate <=> D-Glucose 1-phosphate + UDP-alpha-D-galactose (R00955, EC 2.7.7.12). Catalysed by UDPglucose--hexose-1-phosphate uridylyltransferase: galT (plu0575).
Step 4: UDP-alpha-D-galactose <=> UDP-glucose. UDP-glucose <=> UDP-alpha-D-galactose (R00291, EC 5.1.3.2). Catalysed by UDP-glucose 4-epimerase: galE (plu4831).

[Leucine biosynthesis, 2-oxoisovalerate => 2-oxoisocaproate (module M00432, complete in this genome)]
Step 1: 3-Methyl-2-oxobutanoic acid + Acetyl-CoA <=> alpha-Isopropylmalate. alpha-Isopropylmalate + CoA <=> Acetyl-CoA + 3-Methyl-2-oxobutanoic acid + H2O (R01213, EC 2.3.3.13). Catalysed by 2-isopropylmalate synthase: leuA (plu3673).
Step 2: alpha-Isopropylmalate => (2R,3S)-3-Isopropylmalate. alpha-Isopropylmalate <=> 2-Isopropylmaleate + H2O (R03968, EC 4.2.1.33). Catalysed by 3-isopropylmalate/(R)-2-methylmalate dehydratase large subunit: unnamed protein product (plu1869), leuC (plu3675); 3-isopropylmalate/(R)-2-methylmalate dehydratase small subunit: unnamed protein product (plu1870), leuD (plu3676). Then: (2R,3S)-3-Isopropylmalate <=> 2-Isopropylmaleate + H2O (R04001, EC 4.2.1.33). Catalysed by 3-isopropylmalate/(R)-2-methylmalate dehydratase large subunit: unnamed protein product, leuC; 3-isopropylmalate/(R)-2-methylmalate dehydratase small subunit: unnamed protein product, leuD.
Step 3: (2R,3S)-3-Isopropylmalate <=> 4-Methyl-2-oxopentanoate. (2R,3S)-3-Isopropylmalate + NAD+ <=> (2S)-2-Isopropyl-3-oxosuccinate + NADH + H+ (R04426, EC 1.1.1.85). Catalysed by 3-isopropylmalate dehydrogenase: leuB (plu3674). Then: 4-Methyl-2-oxopentanoate + CO2 <=> (2S)-2-Isopropyl-3-oxosuccinate (R01652). Non-enzymatic.

[Fatty acid biosynthesis, initiation (module M00082, complete in this genome)]
Step 1: Acetyl-CoA <=> Malonyl-CoA. ATP + Acetyl-CoA + HCO3- <=> ADP + Orthophosphate + Malonyl-CoA (R00742, EC 6.4.1.2). Catalysed by acetyl-CoA carboxylase, biotin carboxylase subunit: accC (plu4075); acetyl-CoA carboxylase carboxyl transferase subunit alpha: accA (plu0688); acetyl-CoA carboxylase carboxyl transferase subunit beta: accD (plu3171); acetyl-CoA carboxylase biotin carboxyl carrier protein: accB (plu4074); acetyl-CoA/propionyl-CoA/long-chain acyl-CoA carboxylase, biotin carboxylase, biotin carboxyl carrier protein: unnamed protein product (plu4306).
Step 2: Malonyl-CoA <=> Malonyl-[acyl-carrier protein]. Malonyl-CoA + Acyl-carrier protein <=> CoA + Malonyl-[acyl-carrier protein] (R01626, EC 2.3.1.39). Catalysed by [acyl-carrier-protein] S-malonyltransferase: fabD (plu2834).
Step 3: From the substrate of step 1: Acetyl-CoA <=> Acetyl-[acyl-carrier protein]. Reaction R01624. No gene is listed for this step.
Step 4: Acetyl-[acyl-carrier protein] + Malonyl-[acyl-carrier protein] <=> Acetoacetyl-[acp]. Reaction R04355 (fabB, unnamed protein product, fabF), as in step 1 of module M00083.
* Alternative to steps 3-4: Acetyl-CoA + Malonyl-[acyl-carrier protein] <=> Acetoacetyl-[acp]. Acetyl-CoA + Malonyl-[acyl-carrier protein] <=> Acetoacetyl-[acp] + CoA + CO2 (R10707, EC 2.3.1.180). Catalysed by 3-oxoacyl-[acyl-carrier-protein] synthase III: unnamed protein product (plu0753), unnamed protein product (plu0757), unnamed protein product (plu2164), fabH (plu2835).

[Lipoic acid biosynthesis, plants and bacteria, octanoyl-ACP => dihydrolipoyl-E2/H (module M00881, complete in this genome)]
Step 1: Octanoyl-[acp] <=> [Lipoyl-carrier protein E2]-N6-octanoyl-L-lysine. Octanoyl-[acp] + Lipoyl-carrier protein E2 <=> [Lipoyl-carrier protein E2]-N6-octanoyl-L-lysine + Acyl-carrier protein (R12427, EC 2.3.1.181). Catalysed by lipoyl(octanoyl) transferase: lipB (plu1292).
Step 2: [Lipoyl-carrier protein E2]-N6-octanoyl-L-lysine <=> Enzyme N6-(dihydrolipoyl)lysine. [Lipoyl-carrier protein E2]-N6-octanoyl-L-lysine + [Fe-S] cluster scaffold protein carrying a [4Fe-4S]2+ cluster + 2 S-Adenosyl-L-methionine + 2 Reduced [2Fe-2S] ferredoxin + 8 H+ <=> Enzyme N6-(dihydrolipoyl)lysine + [Fe-S] cluster scaffold protein + 2 Hydrogen sulfide + 4 Fe2+ + 2 L-Methionine + 2 5'-Deoxyadenosine + 2 Oxidized [2Fe-2S] ferredoxin (R12423, EC 2.8.1.8). Catalysed by lipoyl synthase: lipA (plu1291).
Step 3: From the substrate of step 1: Octanoyl-[acp] <=> [Glycine cleavage system H]-N6-octanoyl-L-lysine. Octanoyl-[acp] + Glycine cleavage system H <=> [Glycine cleavage system H]-N6-octanoyl-L-lysine + Acyl-carrier protein (R12428, EC 2.3.1.181). Catalysed by lipoyl(octanoyl) transferase: lipB.
Step 4: [Glycine cleavage system H]-N6-octanoyl-L-lysine <=> Dihydrolipoylprotein. [Glycine cleavage system H]-N6-octanoyl-L-lysine + [Fe-S] cluster scaffold protein carrying a [4Fe-4S]2+ cluster + 2 S-Adenosyl-L-methionine + 2 Reduced [2Fe-2S] ferredoxin + 8 H+ <=> Dihydrolipoylprotein + [Fe-S] cluster scaffold protein + 2 Hydrogen sulfide + 4 Fe2+ + 2 L-Methionine + 2 5'-Deoxyadenosine + 2 Oxidized [2Fe-2S] ferredoxin (R12424, EC 2.8.1.8). Catalysed by lipoyl synthase: lipA.

[Hydroxyproline degradation, trans-4-hydroxy-L-proline => 2-oxoglutarate (module M00948, complete in this genome)]
Step 1: Hydroxyproline <=> cis-4-Hydroxy-D-proline (R03296, EC 5.1.1.8). Catalysed by 4-hydroxyproline epimerase: unnamed protein product (plu2243).
